Pathway: Nitrogen cycle - Paraburkholderia bonniea
KEGG pathway pbon01310
Organism: Paraburkholderia bonniea (Prokaryotes > Bacteria > Betaproteobacteria > Paraburkholderia)
Derived from the reference map by orthology, which does not show that the pathway is active here.
Class: Pathway map

This map is essentially the same as map00910 Nitrogen metabolism, but an emphasis here is how chemical compounds are transformed as a biogeochemical cycle and how different microorganisms are involved in specific transformation processes represented by KEGG module M numbers. They include: nitrogen fixation of converting atmospheric nitrogen to ammonia by diazotrophs, such as Rhizobium and Klebsiella, nitrification or oxidation of ammonia to nitrite and nitrate by denitrifying bacteria, such as Nitrosospira, denitrification or reduction of nitrate ultimately to molecular nitrogen by denitrifying bacteria, such as Pseudomonas, dissimilatory nitrate reduction from nitrate to ammonia by many bacteria including Enterobacteria, and annamox or anaerobic ammonium oxidation for conversion of nitrite and ammonium ion directly to molecular nitrogen by certain Planctomycetota. In the nitrogen cycle, eukaryotes are involved only in the energy-consuming assimilatory nitrate reduction. More details of organism groups responsible for each transformation step can be viewed from Taxonomy mapping.

Dissimilatory nitrate reduction, nitrate => ammonia (module M00530, partly present):
1. Nitrate => Nitrite. Nitrite + Acceptor + H2O <=> Nitrate + Reduced acceptor (R00798, EC 1.7.99.-). Catalysed by nitrate reductase (cytochrome): napA (QS306_14340); nitrate reductase (cytochrome), electron transfer subunit: QS306_14345. Alternatively: 2 Ferrocytochrome + Nitrate <=> 2 Ferricytochrome + Nitrite + H2O (R03071, EC 1.9.6.1). Catalysed by nitrate reductase (cytochrome): napA.
2. Nitrite => Ammonia. Reaction R00787 or R05712. No gene is listed for this step.
